De Novo Triacylglycerol Biosynthesis TG(22:0/16:0/16:0) (SMP0026555, PW027430)

Organism: Homo sapiens
Category: Metabolic

Description
A triglyceride (TG, triacylglycerol, TAG, or triacylglyceride) is an ester derived from glycerol and three fatty acids. Triglycerides are the main constituents of body fat in humans and other animals, as well as vegetable fat. They are also present in the blood to enable the bidirectional transference of adipose fat and blood glucose from the liver, and are a major component of human skin oils. (Wikipedia) De novo biosynthesis of triglycerides is also known as the phosphatidic acid pathway, and it is mainly associated with the liver and adipose tissue. All membrane-localized enzymes are coloured dark green in the image. First, dihydroxyacetone phosphate (or glycerone phosphate) from glycolysis is used by the cytosolic enzyme glycerol-3-phosphate dehydrogenase [NAD(+)] to synthesize sn-glycerol 3-phosphate. Second, the mitochondrial outer membrane enzyme glycerol-3-phosphate acyltransferase esterifies an acyl-group to the sn-1 position of sn-glycerol 3-phosphate to form 1-acyl-sn-glycerol 3-phosphate (lysophosphatidic acid or LPA). The next three steps are localized to the endoplasmic reticulum membrane. The enzyme 1-acyl-sn-glycerol-3-phosphate acyltransferase converts LPA into phosphatidic acid (1,2-diacyl-sn-glycerol 3-phosphate) by esterifying an acyl-group to the sn-2 position of the glycerol backbone. Next, magnesium-dependent phosphatidate phosphatase catalyzes the conversion of phosphatidic acid into diacylglycerol. Last, the enzyme diacylglycerol O-acyltransferase synthesizes triacylglycerol from diacylglycerol and a fatty acyl-CoA.

Reactions and transport
1. NADH + Dihydroxyacetone phosphate + Hydrogen Ion => NAD + Glycerol 3-phosphate; catalyst: Glycerol-3-phosphate dehydrogenase [NAD(+)], cytoplasmic (GPD1)
2. Docosanoyl-CoA + Glycerol 3-phosphate => Coenzyme A + LPA(22:0/0:0); catalyst: Glycerol-3-phosphate acyltransferase 1, mitochondrial (GPAM)
3. Palmityl-CoA + LPA(22:0/0:0) => Coenzyme A + PA(22:0/16:0); catalyst: 1-acyl-sn-glycerol-3-phosphate acyltransferase alpha (AGPAT1)
4. Water + PA(22:0/16:0) => DG(22:0/16:0/0:0) + Phosphate; catalyst: Phosphatidate phosphatase LPIN1 (LPIN1)
5. DG(22:0/16:0/0:0) + Palmityl-CoA => Coenzyme A + TG(22:0/16:0/16:0); catalyst: Diacylglycerol O-acyltransferase 1 (DGAT1)

Linked pathways
Glycolysis via Dihydroxyacetone phosphate

Proteins
Glycerol-3-phosphate acyltransferase 1, mitochondrial (GPAM, Q9HCL2); Glycerol-3-phosphate dehydrogenase [NAD(+)], cytoplasmic (GPD1, P21695); 1-acyl-sn-glycerol-3-phosphate acyltransferase alpha (AGPAT1, Q99943); Diacylglycerol O-acyltransferase 1 (DGAT1, O75907); Phosphatidate phosphatase LPIN1 (LPIN1, Q14693)

Metabolites
Coenzyme A; DG(22:0/16:0/0:0); Dihydroxyacetone phosphate; Docosanoyl-CoA; Glycerol 3-phosphate; Hydrogen Ion; LPA(22:0/0:0); NAD; NADH; PA(22:0/16:0); Palmityl-CoA; Phosphate; TG(22:0/16:0/16:0); Water

References
PMID 18238778, PMID 21873652, PMID 16214399, PMID 8944226, PMID 24549054, PMID 7772607, PMID 14702039, PMID 17974005